Methylglyoxal Metabolism in an organism or community that the file does not name
Subsystem of SRR9220396.asm1 (Gibbons-Lab/2021_microbiome_course_data), a genome-scale metabolic model of an organism or community that the file does not name. It holds 7 reactions and 12 genes.
The model file names no subsystems; reactions are grouped by the subsystem or pathway that their identifiers have in BiGG, VMH, KEGG or MetaCyc, so a group may be only a fragment of its pathway.

1. Aminoacetone:oxygen oxidoreductase(deaminating)(flavin-containing) (AACTOOR), EC 1.4.3.21, 1.4.3.4, 1.4.3.6
   Aminoacetone + H2O + O2 -> Hydrogen peroxide + Methylglyoxal + Ammonium  (cytosol)

2. Aldose reductase (methylglyoxal) (ALR2), EC 1.1.1.-
   H+ + Methylglyoxal + NADPH -> Acetol cytosol + NADP+  (cytosol)
   Genes: k141_193_8 or k141_23_13 or k141_25_117 or k141_28_30 or k141_35_24 or k141_36_25 or k141_8_49

3. D-Lactaldehyde:NAD+ 1-oxidoreductase (LALDO2x), EC 1.1.1.78, 1.1.1.79
   H+ + Methylglyoxal + NADH -> D-Lactaldehyde + NAD+  (cytosol)
   Genes: k141_135_48 or k141_28_30 or k141_36_25

4. Lacaldehyde reductase (R-propane-1,2-diol forming) (LCARR), EC 1.1.1.77
   H+ + D-Lactaldehyde + NADH <-> (R)-Propane-1,2-diol + NAD+  (cytosol)
   Genes: k141_36_25

5. Lactoylglutathione lyase (LGTHL), EC 4.4.1.5
   Reduced glutathione + Methylglyoxal -> (R)-S-Lactoylglutathione  (cytosol)
   Genes: k141_178_17 or k141_203_43

6. Hydroxyacylglutathione hydrolase (GLYOX), EC 3.1.2.6
   H2O + (R)-S-Lactoylglutathione -> Reduced glutathione + H+ + D-Lactate  (cytosol)
   Genes: k141_192_24

7. Methylglyoxal synthase (MGSA), EC 4.2.3.3
   Dihydroxyacetone phosphate -> Methylglyoxal + Phosphate  (cytosol)
   Genes: k141_213_2 (can also be spontaneous)

Genes: k141_193_8, k141_23_13, k141_25_117, k141_28_30, k141_35_24, k141_36_25, k141_8_49, k141_192_24, k141_135_48, k141_178_17, k141_203_43, k141_213_2